BiGGr 562_61487, a genome-scale metabolic model of Escherichia coli (genome 562.61487): subsystems with one or two reactions
The model file names no subsystems; reactions are grouped by the subsystem or pathway that their identifiers have in BiGG, VMH, KEGG or MetaCyc, so a group may be only a fragment of its pathway.

Inorganic polyphosphates metabolism
- water + diphosphate(3-) => hydron + 2 hydrogenphosphate in the cytosol. inorganic diphosphatase, encoded by FPCKPFFP_01478 or FPCKPFFP_01258 or FPCKPFFP_03457.

Vitamins & Cofactor Biosynthesis
- (S)-malate(2-) + NAD(1-) <=> hydron + NADH(2-) + oxaloacetate(2-) in the cytosol. malate dehydrogenase (EC 1.1.1.299, 1.1.1.37), encoded by FPCKPFFP_02219.

Nicotinate and nicotinamide metabolism
- water + NAD(1-) => adenosine 5'-monophosphate(2-) + 2 hydron + NMN(-) in the cytosol. NAD diphosphatase (EC 3.6.1.22, 3.6.1.9), encoded by FPCKPFFP_03082 or FPCKPFFP_01185.

Cell Wall/Membrane/Envelope Metabolism
- phosphonatoenolpyruvate + UDP-N-acetyl-alpha-D-glucosamine(2-) => hydrogenphosphate + UDP-N-acetyl-3-O-(1-carboxylatovinyl)-alpha-D-glucosamine(3-) in the cytosol. UDP-N-acetylglucosamine 1-carboxyvinyltransferase, encoded by FPCKPFFP_02178.

Folate biosynthesis
- 2-amino-6-(hydroxymethyl)-7,8-dihydropteridin-4-ol + ATP(4-) => (2-amino-4-hydroxy-7,8-dihydropteridin-6-yl)methyl diphosphate(3-) + adenosine 5'-monophosphate(2-) + hydron in the cytosol. 6-hydroxymethyl-dihydropterin pyrophosphokinase, encoded by FPCKPFFP_03766.

Nucleotides and nucleic acids
- 2 water + dioxygen + 7H-purine-2,6,8-triol => 1-(5-hydroxy-2-oxo-2,3-dihydroimidazol-4-yl)urea + carbon dioxide + hydrogen peroxide in the cytosol. uricase (EC 1.7.3.3), no gene assigned.

Carbohydrate Metabolism
- ATP(4-) + D-tagatopyranose 1-phosphate(2-) => ADP(3-) + hydron + D-tagatofuranose 1,6-bisphosphate(4-) in the cytosol. Phosphofructokinase, encoded by FPCKPFFP_02996.

Pyrimidine metabolism
- L-aspartate(1-) + carbamoyl phosphate(2-) => N-carbamoyl-L-aspartate(2-) + hydron + hydrogenphosphate in the cytosol. aspartate carbamoyltransferase (EC 2.1.3.2), encoded by (FPCKPFFP_03474 and FPCKPFFP_03475) or FPCKPFFP_03475.

Amino Acid Metabolism
- water + O-phosphonato-L-homoserine(2-) => hydrogenphosphate + L-threonine zwitterion in the cytosol. threonine synthase, encoded by FPCKPFFP_03636.
- water + L-histidinol phosphate(1-) => L-histidinol(1+) + hydrogenphosphate in the cytosol. histidinol-phosphatase, encoded by FPCKPFFP_00791.

Glycine, serine and threonine metabolism
- betaine aldehyde + water + NAD(1-) => glycine betaine + 2 hydron + NADH(2-) in the cytosol. betaine-aldehyde dehydrogenase (EC 1.2.1.8), encoded by FPCKPFFP_03990.

Alternate Carbon and Nitrogen source, Amines and Polyamines Metabolism
- betaine aldehyde + water + NADP(3-) => glycine betaine + 2 hydron + NADPH(4-) in the cytosol. betaine-aldehyde dehydrogenase (EC 1.2.1.8), encoded by FPCKPFFP_03990.

Galactose metabolism
- water + melibiose => alpha-D-galactose + D-glucopyranose in the cytosol. a-galactosidase (melibiose) (EC 3.2.1.20, 3.2.1.22), encoded by FPCKPFFP_03210.

Amino acids and related molecules
- water + 1-(5-phosphonato-beta-D-ribosyl)-5'-AMP(4-) => 1-(5-phospho-beta-D-ribosyl)-5-[(5-phospho-beta-D-ribosylamino)methylideneamino]imidazole-4-carboxamide(4-) in the cytosol. phosphoribosyl-AMP cyclohydrolase (EC 3.5.4.19), encoded by FPCKPFFP_00795.

ROS Detoxification
- 2 hydrogen peroxide => 2 water + dioxygen in the cytosol. catalase (EC 1.11.1.21, 1.11.1.6), encoded by FPCKPFFP_00506 or FPCKPFFP_03028.

Other Amino Acid Metabolism
- choline + NAD(1-) => betaine aldehyde + hydron + NADH(2-) in the cytosol. choline dehydrogenase (EC 1.1.1, 1.1.1.1), encoded by FPCKPFFP_03989.

Carbohydrates and related molecules
- ATP(4-) + D-gluconate => 6-phosphonatooxy-D-gluconate + ADP(3-) + hydron in the cytosol. gluconokinase (EC 2.7.1.12), encoded by FPCKPFFP_02424.
- 2-hydroxy-3-oxopropanoate + hydron + NADH(2-) <=> D-glycerate + NAD(1-) in the cytosol. tartronate semialdehyde reductase (EC 1.1.1, 1.1.1.60), encoded by FPCKPFFP_04177 or FPCKPFFP_02115.

Alternate Carbon
- trans-aconitate(3-) + (S)-S-adenosyl-L-methionine => (2E)-3-(methoxycarbonyl)pent-2-enedioate(2-) + S-adenosyl-L-homocysteine zwitterion in the cytosol. Trans-aconitate methyltransferase (EC 2.1.1.144), encoded by FPCKPFFP_00245.
- trans-aconitate(3-) <=> cis-aconitate(3-) in the cytosol. aconitate isomerase (spontaneous) (EC 5.3.3.7), spontaneous (no gene).

Biomass and maintenance functions
- ATP(4-) + water => ADP(3-) + hydron + hydrogenphosphate in the cytosol. ATP maintenance requirement (EC 3.6.1.15, 3.6.1.3, 3.6.1.5), no gene assigned.

Glutathione metabolism
- 2 glutathionate(1-) + hydrogen peroxide => glutathione disulfide(2-) + 2 water in the cytosol. glutathione peridoxase (EC 1.11.1.9), encoded by FPCKPFFP_00486.

Vitamin B6 metabolism
- NADP(3-) + pyridoxine => hydron + NADPH(4-) + pyridoxal in the cytosol. Pyridoxine:NADP+4-oxidoreductase (EC 1.1.1.65), encoded by FPCKPFFP_00135.

Benzoate degradation
- coenzyme A(4-) + 3-oxoadipyl-CoA(5-) => acetyl-CoA(4-) + succinyl-CoA(5-) in the cytosol. 3-oxoadipyl-CoA thiolase (EC 2.3.1.16, 2.3.1.174), encoded by GAP.